242619.8 (emmamglass/PATHGENN): Glyoxylate and dicarboxylate metabolism
Organism: Porphyromonas gingivalis W83
6 reactions and 11 genes.
The model file names no subsystems; reactions are grouped by the subsystem or pathway that their identifiers have in BiGG, VMH, KEGG or MetaCyc, so a group may be only a fragment of its pathway.
Gene identifiers with a prefix, such as tos:Theos_1375, appear to be sequence matches in KEGG and can belong to other species.

1. Nad+ Oxidoreductase, EC 1.17.1.9, 1.2.1.2
   NAD + Formate → NADH + CO2  (cytosol)
   Genes: tos:Theos_1375

2. Aminomethyltransferase, EC 1.4.4.2, 1.8.1.4, 2.1.2.10
   NAD + Glycine + Tetrahydrofolate ⇌ NADH + CO2 + NH3 + 5-10-Methylenetetrahydrofolate  (cytosol)
   Genes: pgi:PG_0802 or pgi:PG_0950 or pgi:PG_1559 or pgi:PG_1305

3. (S)-2-Hydroxy-Acid Oxidase, EC 1.1.3.15
   Glycolate + O2 → Glyoxalate + H2O2  (cytosol)
   Genes: saci:Sinac_1445 or bbev:BBEV_1184

4. Glycolate dehydrogenase (NAD), EC 1.1.1.26, 1.1.1.29, 1.1.99.14
   NAD + Glycolate ⇌ NADH + Glyoxalate + H+  (cytosol)
   Genes: pgi:PG_1190 or pgi:PG_2171

5. (2S)-ethylmalonyl-CoA epimerase, EC 5.1.99.1
   Ethylmalonyl-CoA ⇌ (2R)-ethylmalonyl-CoA  (cytosol)
   Genes: pgi:PG_1613

6. D-Ribulose 1,5-bisphosphate carboxy-lyase (dimerizing), EC 4.1.1.-, 4.1.1.39
   D-Ribulose 1,5-bisphosphate + O2 → 2-Phosphoglycolate + 2 H+ + 3-Phosphoglycerate  (cytosol)
   Genes: pgi:PG_1515